One subsystem of R_intestinalis_L182 (cumbof/muODE), a genome-scale metabolic model of an organism or community that the file does not name: 11 reactions and 2 genes.

1. Adenosine:phosphate alpha-D-ribosyltransferase, EC 2.4.2.1
   Phosphate + Adenosine <=> Ribose 1-phosphate + Adenine  (cytosol)
   Genes: LR027880_1_1562

2. Deoxyadenosine:orthophosphate ribosyltransferase, EC 2.4.2.1
   Phosphate + Deoxyadenosine <=> Adenine + deoxyribose-1-phosphate  (cytosol)
   Genes: LR027880_1_1562

3. Deoxyguanosine:orthophosphate ribosyltransferase, EC 2.4.2.2, 2.4.2.4
   Phosphate + Deoxyguanosine <=> Guanine + deoxyribose-1-phosphate  (cytosol)
   Genes: LR027880_1_1562 or LR027880_1_1924

4. guanosine:phosphate alpha-D-ribosyltransferase, EC 2.4.2.1
   Phosphate + Guanosine <=> Ribose 1-phosphate + Guanine  (cytosol)
   Genes: LR027880_1_1562

5. inosine:phosphate alpha-D-ribosyltransferase, EC 2.4.2.1
   Phosphate + Inosine <=> Ribose 1-phosphate + HYXN  (cytosol)
   Genes: LR027880_1_1562

6. Deoxyinosine:orthophosphate ribosyltransferase, EC 2.4.2.2, 2.4.2.4
   Phosphate + Deoxyinosine <=> HYXN + deoxyribose-1-phosphate  (cytosol)
   Genes: LR027880_1_1562 or LR027880_1_1924

7. deoxyuridine:orthophosphate 2-deoxy-D-ribosyltransferase, EC 2.4.2.2, 2.4.2.4
   Phosphate + Deoxyuridine <=> Uracil + deoxyribose-1-phosphate  (cytosol)
   Genes: LR027880_1_1562 or LR027880_1_1924

8. purine-nucleoside:phosphate ribosyltransferase, EC 2.4.2.1
   Phosphate + Nebularine <=> Ribose 1-phosphate + Purine  (cytosol)
   Genes: LR027880_1_1562

9. N-Ribosylnicotinamide:orthophosphate ribosyltransferase, EC 2.4.2.1
   Phosphate + N-Ribosylnicotinamide => H+ + Ribose 1-phosphate + Nicotinamide  (cytosol)
   Genes: LR027880_1_1562

10. Nicotinate D-ribonucleoside:orthophosphate ribosyltransferase, EC 2.4.2.1
   Phosphate + Nicotinate D-ribonucleoside => H+ + Ribose 1-phosphate + Niacin  (cytosol)
   Genes: LR027880_1_1562

11. Xanthosine:orthophosphate ribosyltransferase, EC 2.4.2.1
   Phosphate + Xanthosine => Ribose 1-phosphate + XAN  (cytosol)
   Genes: LR027880_1_1562

Genes: LR027880_1_1562, LR027880_1_1924

Subsystem: guanosine nucleotides degradation III